sucrose degradation V (sucrose alpha-glucosidase) in Ectocarpus
Subsystem of fwgem Ectocarpus sp6 SP, a genome-scale metabolic model of Ectocarpus. It holds 3 reactions and 15 genes.

- β-D-fructofuranose 1-phosphate ⇌ glycerone phosphate + D-glyceraldehyde in the cytosol. D-Fructose 1-phosphate D-glyceraldehyde-3-phosphate-lyase, encoded by (Ecto_sp6_S_contig10_429_1) or (Ecto_sp6_S_contig104_961_1) or (Ecto_sp6_S_contig27_8200_1) or (Ecto_sp6_S_contig23_7218_1) or (Ecto_sp6_S_contig41_11887_1) or (Ecto_sp6_S_contig64_15276_1) or (Ecto_sp6_S_contig9_18157_1) or (Ecto_sp6_S_contig115_1728_1) or (Ecto_sp6_S_contig39_11072_1).
- D-glyceraldehyde 3-phosphate ⇌ glycerone phosphate in the cytosol. D-Glyceraldehyde-3-phosphate ketol-isomerase, encoded by (Ecto_sp6_S_contig413_12010_1 and Ecto_sp6_S_contig5_13169_1) or (Ecto_sp6_S_contig43_12181_1) or (Ecto_sp6_S_contig71_16279_1) or (Ecto_sp6_S_contig5_13169_1) or (Ecto_sp6_S_contig413_12010_1).
- D-glyceraldehyde + ATP → H+ + D-glyceraldehyde 3-phosphate + ADP in the cytosol. ATP:D-glyceraldehyde 3-phosphotransferase, encoded by Ecto_sp6_S_contig63_15165_1 and Ecto_sp6_S_contig63_15166_1.